Terpenoid backbone biosynthesis in Acinetobacter baumannii Naval 81
Subsystem of AGORA2 Acinetobacter baumannii Naval 81, a genome-scale metabolic model of Acinetobacter baumannii Naval 81, version 2.01. It holds 14 reactions and 8 genes.

reaction | equation | compartment | EC | gene rule | PMID
1-deoxy-D-xylulose 5-phosphate synthase | Glyceraldehyde 3-phosphate + H+ + Pyruvate → CO2 + 1-deoxy-D-xylulose 5-phosphate | cytosol | 4.1.3.37 | 903898.3.935.peg | -
1-deoxy-D-xylulose reductoisomerase, reversible | 1-deoxy-D-xylulose 5-phosphate + H+ + NADPH ⇌ 2-C-methyl-D-erythritol 4-phosphate + NADP+ | cytosol | 1.1.1.267 | ACINNAV81_RS10490 | -
2-C-methyl-D-erythritol 4-phosphate cytidylyltransferase | 2-C-methyl-D-erythritol 4-phosphate + CTP + H+ → 4-(cytidine 5-diphospho)-2-C-methyl-D-erythritol + Diphosphate | cytosol | 2.7.7.60 | ACINNAV81_RS10075 | -
4-(cytidine 5-diphospho)-2-C-methyl-D-erythritol kinase | 4-(cytidine 5-diphospho)-2-C-methyl-D-erythritol + ATP → 2-phospho-4-(cytidine 5-diphospho)-2-C-methyl-D-erythritol + ADP + H+ | cytosol | 2.7.1.148 | ACINNAV81_RS0205245 | -
2-C-methyl-D-erythritol 2,4-cyclodiphosphate synthase | 2-phospho-4-(cytidine 5-diphospho)-2-C-methyl-D-erythritol → 2-C-methyl-D-erythritol 2,4-cyclodiphosphate + CMP | cytosol | 4.6.1.12 | ACINNAV81_RS10545 | -
2C-methyl-D-erythritol 2,4 cyclodiphosphate dehydratase | 2-C-methyl-D-erythritol 2,4-cyclodiphosphate + NADH → 1-hydroxy-2-methyl-2-(E)-butenyl 4-diphosphate + H2O + NAD+ | cytosol | 1.17.7.1 | ACINNAV81_RS20715 | -
1-hydroxy-2-methyl-2-(E)-butenyl 4-diphosphate reductase (dmpp) | 1-hydroxy-2-methyl-2-(E)-butenyl 4-diphosphate + H+ + NADH → Dimethylallyl diphosphate + H2O + NAD+ | cytosol | 1.17.1.2 | ACINNAV81_RS16760 | -
4-hydroxy-3-methylbut-2-enyl diphosphate reductase (NADP), reversible | 1-hydroxy-2-methyl-2-(E)-butenyl 4-diphosphate + H+ + NADPH ⇌ Dimethylallyl diphosphate + H2O + NADP+ | cytosol | 1.17.1.2 | ACINNAV81_RS16760 | -
1-hydroxy-2-methyl-2-(E)-butenyl 4-diphosphate reductase (ipdp) | 1-hydroxy-2-methyl-2-(E)-butenyl 4-diphosphate + H+ + NADH → H2O + Isopentenyl diphosphate + NAD+ | cytosol | 1.17.1.2 | ACINNAV81_RS16760 | -
all-trans-Heptaprenyltransferase | all-trans-Heptaprenyl diphosphate + Isopentenyl diphosphate → all-trans-Octaprenyl diphosphate + Diphosphate | cytosol | 2.5.1.90 | - | -
trans-hexaprenyltranstransferase | all-trans-Hexaprenyl diphosphate + Isopentenyl diphosphate → all-trans-Heptaprenyl diphosphate + Diphosphate | cytosol | 2.5.1.30 | - | -
Hexaprenyl-pyrophosphate-synthase | Farnesyl diphosphate + 3 Isopentenyl diphosphate → all-trans-Hexaprenyl diphosphate + 3 Diphosphate | cytosol | 2.5.1.83 | - | -
isopentenyl-diphosphateNAD(P)+ oxidoreductase | 1-hydroxy-2-methyl-2-(E)-butenyl 4-diphosphate + H+ + NADPH → H2O + Isopentenyl diphosphate + NADP+ | cytosol | 1.17.1.2 | ACINNAV81_RS16760 | -
solanesyl-diphosphate:4-hydroxybenzoate nonaprenyltransferase | 4-hydroxybenzoate + all-trans-Nonaprenyl diphosphate; solanesyl diphosphate ⇌ Nonaprenyl-4-hydroxybenzoate + Diphosphate | cytosol | - | ACINNAV81_RS12195 | -